ectocyc (bioasp/meneco), a genome-scale metabolic model of an organism or community that the file does not name: subsystems with one or two reactions (part 3 of 3)
The model file names no subsystems; reactions are grouped by the subsystem or pathway that their identifiers have in BiGG, VMH, KEGG or MetaCyc, so a group may be only a fragment of its pathway.

1. ATP:L-homoserine O-phosphotransferase
   L-homoserine: C4H9NO3 + ATP: C10H12N5O13P3 => H+: H + O-phospho-L-homoserine: C4H8NO6P + ADP: C10H12N5O10P2  (CCO-CYTOSOL)
2. O-Phospho-L-homoserine phospho-lyase (adding water)
   O-phospho-L-homoserine: C4H8NO6P + H2O: H2O => phosphate: HO4P + L-threonine: C4H9NO3  (CCO-CYTOSOL)
Subsystem: L-threonine biosynthesis

1. ATP:pantothenate 4'-phosphotransferase
   (R)-pantothenate: C9H16NO5 + ATP: C10H12N5O13P3 <=> H+: H + D-4'-phosphopantothenate: C9H15NO8P + ADP: C10H12N5O10P2  (CCO-CYTOSOL)
Subsystem: superpathway of coenzyme A biosynthesis III (mammals)

1. ATP:adenylylsulfate 3'-phosphotransferase
   adenosine 5'-phosphosulfate: C10H12N5O10PS + ATP: C10H12N5O13P3 => H+: H + phosphoadenosine-5'-phosphosulfate: C10H11N5O13P2S + ADP: C10H12N5O10P2  (CCO-CYTOSOL)
Subsystem: sulfate activation for sulfonation

1. ATP:1D-myo-inositol 1,3,4,5,6-pentakisphosphate 2-phosphotransferase
   D-myo-inositol (1,3,4,5,6)-pentakisphosphate: C6H7O21P5 + ATP: C10H12N5O13P3 => H+: H + 1D-myo-inositol 1,2,3,4,5,6-hexakisphosphate: C6H6O24P6 + ADP: C10H12N5O10P2  (CCO-CYTOSOL)
Subsystem: 1D-myo-inositol hexakisphosphate biosynthesis III (Spirodela polyrrhiza)

1. ATP:pseudouridine 5'-phosphotransferase
   pseudouridine: C9H12N2O6 + ATP: C10H12N5O13P3 => H+: H + pseudouridine 5'-phosphate: C9H11N2O9P + ADP: C10H12N5O10P2  (CCO-CYTOSOL)
2. Uracil hydro-lyase (adding D-ribose 5-phosphate)
   H2O: H2O + pseudouridine 5'-phosphate: C9H11N2O9P => D-ribose-5-phosphate: C5H9O8P + uracil: C4H4N2O2  (CCO-CYTOSOL)
Subsystem: pseudouridine degradation

1. ATP:glycerol 3-phosphotransferase
   glycerol: C3H8O3 + ATP: C10H12N5O13P3 => H+: H + sn-glycerol-3-phosphate: C3H7O6P + ADP: C10H12N5O10P2  (CCO-CYTOSOL)
Subsystem: glycerol degradation I

1. ATP:polyphosphate phosphotransferase
   ATP: C10H12N5O13P3 + long chain polyphosphate: H7O16P5 <=> ADP: C10H12N5O10P2 + long chain polyphosphate: H7O16P5  (CCO-CYTOSOL)
Subsystem: polyphosphate metabolism

1. ATP:nucleoside-diphosphate phosphatransferase
   CTP: C9H12N3O14P3 + ADP: C10H12N5O10P2 => CDP: C9H12N3O11P2 + ATP: C10H12N5O13P3  (CCO-CYTOSOL)
Subsystem: superpathway of pyrimidine ribonucleosides salvage

1. ATP:GTP 3'-pyrophosphotransferase
   GTP: C10H12N5O14P3 + ATP: C10H12N5O13P3 <=> pppGpp: C10H12N5O20P5 + AMP: C10H12N5O7P  (CCO-CYTOSOL)
2. Guanosine-3',5'-bis(diphosphate) 3'-pyrophosphohydrolase
   ppGpp: C10H12N5O17P4 + H2O: H2O <=> H+: H + diphosphate: HO7P2 + GDP: C10H12N5O11P2  (CCO-CYTOSOL)
Subsystem: ppGpp biosynthesis

1. ATP:thiamin pyrophosphotransferase
   thiamin: C12H17N4OS + ATP: C10H12N5O13P3 => H+: H + thiamin diphosphate: C12H16N4O7P2S + AMP: C10H12N5O7P  (CCO-CYTOSOL)
Subsystem: thiamine salvage III

1. GTP:mRNA guanylyltransferase
   a (5')ppPur-mRNA: + GTP: C10H12N5O14P3 + H+: H <=> a G(5')ppPur-mRNA: + diphosphate: HO7P2  (CCO-CYTOSOL)
Subsystem: mRNA capping I

1. ATP:sulfate adenylyltransferase
   H+: H + sulfate: O4S + ATP: C10H12N5O13P3 => adenosine 5'-phosphosulfate: C10H12N5O10PS + diphosphate: HO7P2  (CCO-CYTOSOL)
Subsystem: dissimilatory sulfate reduction I (to hydrogen sufide))

1. 1-carboxyvinyl carboxyphosphonate phosphorylmutase
   carboxyphosphonoenolpyruvate: C4H2O7P <=> carboxyphosphinopyruvate: C4H2O7P  (CCO-CYTOSOL)
Subsystem: phosphinothricin tripeptide biosynthesis

1. UDPMurAc(oyl-L-Ala-D-gamma-Glu-L-Lys-D-Ala-D-Ala):undecaprenyl-
   UDP-N-acetylmuramoyl-L-alanyl-D-glutamyl-meso-2,6-diaminopimelyl-D-alanyl-D-alanine: C41H61N9O28P2 + ditrans,octacis-undecaprenyl phosphate: C55H89O4P => N-acetylmuramoyl-L-alanyl-D-glutamyl-meso-2,6-diaminopimelyl-D-alanyl-D-alanine-diphosphoundecaprenol: C87H139N7O23P2 + uridine-5'-phosphate: C9H11N2O9P  (CCO-CYTOSOL)
Subsystem: peptidoglycan biosynthesis I (meso-diaminopimelate containing)

1. MraY transferase
   UDP-N-acetylmuramoyl-L-alanyl-gamma-D-glutamyl-L-lysyl-D-alanyl-D-alanine: C40H62N9O26P2 + ditrans,octacis-undecaprenyl phosphate: C55H89O4P <=> N-acetylmuramoyl-L-alanyl-gamma-D-glutamyl-L-lysyl- D-alanyl-D-alanine-diphosphoundecaprenol: C86H140N7O21P2 + uridine-5'-phosphate: C9H11N2O9P  (CCO-CYTOSOL)
Subsystem: peptidoglycan biosynthesis II (staphylococci)

1. RXN-11347
   UDP-N-acetylmuramoyl-L-alanyl-gamma-D-glutamyl-L-lysyl-D-alanine: C37H57N8O25P2 + ditrans,octacis-undecaprenyl phosphate: C55H89O4P <=> N-acetylmuramoyl-L-alanyl-gamma-D-glutamyl-L-lysyl- D-alanyl-diphosphoundecaprenol: C83H135N6O20P2 + uridine-5'-phosphate: C9H11N2O9P  (CCO-CYTOSOL)
Subsystem: peptidoglycan biosynthesis V (beta-lactam resistance)

1. CoA:apo-[acyl-carrier-protein] pantetheinephosphotransferase
   an apo-[acp]: + coenzyme A: C21H32N7O16P3S => adenosine 3',5'-bisphosphate: C10H11N5O10P2 + a holo-[acp]:  (CCO-CYTOSOL)
Subsystem: acyl carrier protein metabolism

1. ATP:pyruvate,orthophosphate phosphotransferase
   H+: H + phosphoenolpyruvate: C3H2O6P + AMP: C10H12N5O7P + diphosphate: HO7P2 => pyruvate: C3H3O3 + phosphate: HO4P + ATP: C10H12N5O13P3  (CCO-CYTOSOL)
Subsystem: C4 photosynthetic carbon assimilation cycle, NADP-ME type

1. LS
   an octanoylated protein lipoyl-domain: + 2 S-adenosyl-L-methionine: C15H23N6O5S + 2 S2-: S => a lipoylated protein lipoyl-domain: + 2 5'-deoxyadenosine: C10H13N5O3 + 2 L-methionine: C5H11NO2S  (CCO-CYTOSOL)
Subsystem: lipoate biosynthesis and incorporation III (Bacillus)

1. thiosulfate:cyanide sulfurtranserase
   thiosulfate: HO3S2 + hydrogen cyanide: CHN => 2 H+: H + sulfite: O3S + thiocyanate: CNS  (CCO-CYTOSOL)
Subsystem: thiosulfate disproportionation IV (rhodanese)

1. RXN-9787
   a [ThiI sulfur-carrier protein]-L-cysteine: + L-cysteine: C3H7NO2S <=> a [ThiI sulfur-carrier protein]-S-sulfanylcysteine: + L-alanine: C3H7NO2  (CCO-CYTOSOL)
Subsystem: thiazole component of thiamine diphosphate biosynthesis I

1. IscS
   an L-cysteine desulfurase: + L-cysteine: C3H7NO2S => an [L-cysteine desulfurase]-S-sulfanyl-L-cysteine: + L-alanine: C3H7NO2  (CCO-CYTOSOL)
Subsystem: molybdenum cofactor biosynthesis

1. 3'-phosphoadenylyl-sulfate:N-desulfoheparin N-sulfotransferase
   [heparan sulfate]-alpha-D-glucosamine: + phosphoadenosine-5'-phosphosulfate: C10H11N5O13P2S <=> [heparan sulfate]-alpha-D-N-sulfoglucosamine: + adenosine 3',5'-bisphosphate: C10H11N5O10P2  (CCO-CYTOSOL)
Subsystem: heparan sulfate biosynthesis (late stages)

1. 3'-phospho-5'-adenylyl sulfate:[dermatan]-N-acetyl-D-galactosamine 4-sulfotransferase
   [dermatan]-N-acetyl-D-galactosamine: + phosphoadenosine-5'-phosphosulfate: C10H11N5O13P2S <=> adenosine 3',5'-bisphosphate: C10H11N5O10P2 + [dermatan]-4-O-sulfo-N-acetyl-D-galactosamine: + H+: H  (CCO-CYTOSOL)
Subsystem: dermatan sulfate biosynthesis (late stages)

1. RXN6666-9
   dopamine: C8H12NO2 + phosphoadenosine-5'-phosphosulfate: C10H11N5O13P2S <=> adenosine 3',5'-bisphosphate: C10H11N5O10P2 + H+: H + dopamine 3-O-sulfate: C8H11NO5S  (CCO-CYTOSOL)
Subsystem: dopamine degradation

1. RXN-10615
   3,5,3'-triiodo-L-thyronine: C15H12NO4I3 + phosphoadenosine-5'-phosphosulfate: C10H11N5O13P2S <=> adenosine 3',5'-bisphosphate: C10H11N5O10P2 + H+: H + triiodothyronine sulfate: C15H11NO7SI3  (CCO-CYTOSOL)
2. RXN-10614
   L-thyroxine: C15H11NO4I4 + phosphoadenosine-5'-phosphosulfate: C10H11N5O13P2S <=> adenosine 3',5'-bisphosphate: C10H11N5O10P2 + H+: H + thyroxine sulfate: C15H10NO7SI4  (CCO-CYTOSOL)
Subsystem: thyroid hormone metabolism II (via conjugation and/or degradation)

1. 4-carboxymethylenebut-2-en-4-olide lactonohydrolase
   trans-dienelactone: C6H3O4 + H2O: H2O <=> H+: H + 2-maleylacetate: C6H4O5  (CCO-CYTOSOL)
Subsystem: 3-chlorocatechol degradation I (ortho)

1. 4-Carboxymethylenebut-2-en-4-olide lactonohydrolase
   cis-dienelactone: C6H3O4 + H2O: H2O <=> H+: H + 2-maleylacetate: C6H4O5  (CCO-CYTOSOL)
Subsystem: 4-chlorocatechol degradation

1. RXN-10711
   methyl indole-3-acetate: C11H11NO2 + H2O: H2O <=> H+: H + indole-3-acetate: C10H8NO2 + methanol: CH4O  (CCO-CYTOSOL)
Subsystem: methyl indole-3-acetate interconversion

1. RXN-12253
   H+: H + 6-hydroxy-2-cyclohexen-one-carboxylate: C7H7O4 + benzyl alcohol: C7H8O <=> benzyl-6-hydroxy-2-cyclohexene-on-oyl: C14H14O4 + H2O: H2O  (CCO-CYTOSOL)
Subsystem: salicortin biosynthesis

1. RXNQT-4366
   methylsalicylate: C8H8O3 + H2O: H2O <=> H+: H + salicylate: C7H5O3 + methanol: CH4O  (CCO-CYTOSOL)
Subsystem: methylsalicylate degradation

1. THIOESTER-RXN
   a 2,3,4-saturated fatty acyl CoA: + H2O: H2O => a 2,3,4-saturated fatty acid: + coenzyme A: C21H32N7O16P3S + H+: H  (CCO-CYTOSOL)
Subsystem: acyl-CoA hydrolysis

1. RXN0-5390
   3,5-tetradecadienoyl-CoA: C35H54N7O17P3S + H2O: H2O <=> H+: H + 3,5-tetradecadienoate: C14H23O2 + coenzyme A: C21H32N7O16P3S  (CCO-CYTOSOL)
Subsystem: oleate beta-oxidation (thioesterase-dependent, yeast)

1. RXN0-6480
   a tRNA precursor with a 5' extension: <=> an uncharged tRNA: + a single-stranded RNA:  (CCO-CYTOSOL)
Subsystem: tRNA processing

1. myo-Inositol 4-phosphate phosphahydrolase
   1D-myo-inositol (4)-monophosphate: C6H11O9P + H2O: H2O => myo-inositol: C6H12O6 + phosphate: HO4P  (CCO-CYTOSOL)
2. D-myo-Inositol 1,3,4,5-tetrakisphosphate 5-phosphohydrolase
   D-myo-inositol (1,3,4,5)-tetrakisphosphate: C6H8O18P4 + H2O: H2O => D-myo-inositol (1,3,4)-trisphosphate: C6H9O15P3 + phosphate: HO4P  (CCO-CYTOSOL)
Subsystem: superpathway of D-myo-inositol (1,4,5)-trisphosphate metabolism

1. myo-Inositol 1-phosphate phosphahydrolase
   a myo-inositol monophosphate: + H2O: H2O <=> myo-inositol: C6H12O6 + phosphate: HO4P  (CCO-CYTOSOL)
Subsystem: Inositol phosphate metabolism

1. 1D-myo-inositol-3-phosphate lyase (isomerizing)
   D-glucose-6-phosphate: C6H11O9P <=> 1D-myo-inositol (3)-monophosphate: C6H11O9P  (CCO-CYTOSOL)
2. 1D-myo-Inositol 3-phosphate phosphahydrolase
   1D-myo-inositol (3)-monophosphate: C6H11O9P + H2O: H2O <=> myo-inositol: C6H12O6 + phosphate: HO4P  (CCO-CYTOSOL)
Subsystem: myo-inositol biosynthesis

1. ACID-PHOSPHATASE-RXN
   a phosphate monoester: + H2O: H2O <=> an alcohol: + phosphate: HO4P  (CCO-CYTOSOL)
2. ACID-PHOSPHATASE-RXN
   H2O: H2O + a phosphate monoester: => phosphate: HO4P + an alcohol:  (CCO-CYTOSOL)
Subsystem: phosphate acquisition

1. thiamin phosphatase, extracellular
   thiamin phosphate: C12H16N4O4PS + H2O: H2O => thiamin: C12H17N4OS + phosphate: HO4P  (CCO-CYTOSOL)
Subsystem: thiamine diphosphate biosynthesis III (Staphylococcus)

1. L-O-Phosphoserine phosphohydrolase
   3-phospho-L-serine: C3H6NO6P + H2O: H2O => L-serine: C3H7NO3 + phosphate: HO4P  (CCO-CYTOSOL)
Subsystem: superpathway of L-serine and glycine biosynthesis I

1. Nicotinamide ribonucleotide phosphohydrolase
   nicotinamide mononucleotide: C11H14N2O8P + H2O: H2O <=> nicotinamide riboside: C11H15N2O5 + phosphate: HO4P  (CCO-CYTOSOL)
Subsystem: pyridine nucleotide cycling (plants)

1. RXN-10938
   1-phosphatidyl-1D-myo-inositol 3,5-bisphosphate: + H2O: H2O => a 1-phosphatidyl-1D-myo-inositol 3-phosphate: + phosphate: HO4P  (CCO-CYTOSOL)
Subsystem: 3-phosphoinositide biosynthesis

1. myo-inositol (1,3,4,5,6)-pentakisphosphate 1-phosphatase
   D-myo-inositol (1,3,4,5,6)-pentakisphosphate: C6H7O21P5 + H2O: H2O => D-myo-inositol (3,4,5,6)-tetrakisphosphate: C6H8O18P4 + phosphate: HO4P  (CCO-CYTOSOL)
Subsystem: D-myo-inositol (3,4,5,6)-tetrakisphosphate biosynthesis

1. D-Glucose-1-phosphate phosphohydrolase
   H2O: H2O + alpha-D-glucose 1-phosphate: C6H11O9P => phosphate: HO4P + D-glucose: C6H12O6  (CCO-CYTOSOL)
Subsystem: glucose and glucose-1-phosphate degradation

1. GLYCPDIESTER-RXN
   H2O: H2O + a glycerophosphodiester: <=> an alcohol: + sn-glycerol-3-phosphate: C3H7O6P + H+: H  (CCO-CYTOSOL)
Subsystem: glycerophosphodiester degradation

1. UDP-6-sulfo-6-deoxyglucose sulfohydrolase
   UDP-alpha-D-glucose: C15H22N2O17P2 + H+: H + sulfite: O3S <=> UDP-alpha-D-sulfoquinovopyranose: C15H21N2O19P2S + H2O: H2O  (CCO-CYTOSOL)
Subsystem: sulfoquinovosyl diacylglycerol biosynthesis

1. RXN-9674
   lotaustralin: C11H19NO6 + H2O: H2O <=> (2R)-2-hydroxy-2-methylbutanenitrile: C5H9NO + beta-D-glucose: C6H12O6  (CCO-CYTOSOL)
Subsystem: lotaustralin degradation

1. cellobiose beta-glucosidase
   cellobiose: C12H22O11 + H2O: H2O <=> 2 beta-D-glucose: C6H12O6  (CCO-CYTOSOL)
Subsystem: cellulose degradation II (fungi)

1. RXN-5341
   linamarin: C10H17NO6 + H2O: H2O <=> acetone cyanohydrin: C4H7NO + beta-D-glucose: C6H12O6  (CCO-CYTOSOL)
Subsystem: linamarin degradation

1. alpha,alpha-trehalase
   trehalose: C12H22O11 + H2O: H2O => 2 beta-D-glucose: C6H12O6  (CCO-CYTOSOL)
Subsystem: chitin biosynthesis

1. Maltodextrin glucosidase (maltotriose)
   maltotriose: C18H32O16 + H2O: H2O <=> beta-maltose: C12H22O11 + alpha-D-glucose: C6H12O6  (CCO-CYTOSOL)
Subsystem: glycogen degradation I

1. RXN-2141
   alpha-maltose: C12H22O11 + H2O: H2O <=> 2 alpha-D-glucose: C6H12O6  (CCO-CYTOSOL)
Subsystem: Starch and sucrose metabolism

1. Lactase
   H2O: H2O + lactose: C12H22O11 => beta-D-galactose: C6H12O6 + beta-D-glucose: C6H12O6  (CCO-CYTOSOL)
Subsystem: lactose degradation III

1. 3-Ketolactose galactohydrolase
   3'-ketolactose: C12H20O11 + H2O: H2O <=> 3-keto-beta-D-galactose: C6H10O6 + beta-D-glucose: C6H12O6  (CCO-CYTOSOL)
Subsystem: lactose degradation II

1. R03634
   stachyose: C24H42O21 + H2O: H2O <=> raffinose: C18H32O16 + alpha-D-galactose: C6H12O6  (CCO-CYTOSOL)
Subsystem: stachyose degradation

1. alpha-D-Glucoside glucohydrolase
   H2O: H2O + melibiose: C12H22O11 => alpha-D-galactose: C6H12O6 + beta-D-glucose: C6H12O6  (CCO-CYTOSOL)
Subsystem: melibiose degradation

1. S-Adenosyl-L-homocysteine homocysteinylribohydrolase
   S-adenosyl-L-homocysteine: C14H20N6O5S + H2O: H2O => S-ribosyl-L-homocysteine: C9H17NO6S + adenine: C5H5N5  (CCO-CYTOSOL)
2. S-(5-deoxy-D-ribos-5-yl)-L-homocysteine homocysteine-lyase
   S-ribosyl-L-homocysteine: C9H17NO6S => L-homocysteine: C4H9NO2S + 4,5-dihydroxy-2,3-pentanedione: C5H8O4  (CCO-CYTOSOL)
Subsystem: S-adenosyl-L-methionine cycle I

1. 5-oxoprolyl-peptidase
   a 5-oxoprolyl-peptide: + H2O: H2O <=> a peptide: + 5-oxoproline: C5H6NO3  (CCO-CYTOSOL)
Subsystem: 5-oxo-L-proline metabolism

1. RXN0-3201
   cleaved lipoprotein signal peptide: <=> a peptide:  (CCO-CYTOSOL)
Subsystem: lipoprotein posttranslational modification

1. Agmatine iminohydrolase
   H2O: H2O + agmatine: C5H16N4 <=> H+: H + ammonia: H3N + N-carbamoylputrescine: C5H14N3O  (CCO-CYTOSOL)
2. N-Carbamoylputrescine amidohydrolase
   H+: H + N-carbamoylputrescine: C5H14N3O + H2O: H2O <=> putrescine: C4H14N2 + CO2: CO2 + ammonia: H3N  (CCO-CYTOSOL)
Subsystem: L-arginine degradation IV (arginine decarboxylase/agmatine deiminase pathway)

1. L-Asparagine amidohydrolase
   L-asparagine: C4H8N2O3 + H2O: H2O => L-aspartate: C4H6NO4 + ammonia: H3N + H+: H  (CCO-CYTOSOL)
Subsystem: L-asparagine degradation I

1. Urea amidohydrolase
   urea: CH4N2O + H2O: H2O => 2 ammonia: H3N + CO2: CO2  (CCO-CYTOSOL)
Subsystem: urea degradation II

1. L-Citrulline N5-carbamoyldihydrolase
   H+: H + L-citrulline: C6H13N3O3 + H2O: H2O => L-ornithine: C5H13N2O2 + CO2: CO2 + ammonia: H3N  (CCO-CYTOSOL)
Subsystem: L-proline biosynthesis II (from arginine)

1. GcSM deacylase
   a sphingomyelin: + H2O: H2O => a fatty acid: + sphingosylphosphorylcholine: C23H50N2O5P  (CCO-CYTOSOL)
Subsystem: sphingolipid biosynthesis (mammals)

1. L-Glutamine amidohydrolase
   L-glutamine: C5H10N2O3 + H2O: H2O => H+: H + L-glutamate: C5H8NO4 + ammonia: H3N  (CCO-CYTOSOL)
Subsystem: L-citrulline biosynthesis

1. Creatinine amidohydrolase
   H2O: H2O + creatinine: C4H7N3O <=> creatine: C4H9N3O2  (CCO-CYTOSOL)
Subsystem: creatinine degradation I

1. RXN-34
   L-canavanine: C5H13N4O3 + H2O: H2O <=> H+: H + L-canaline: C4H10N2O3 + urea: CH4N2O  (CCO-CYTOSOL)
Subsystem: canavanine degradation

1. L-Arginine amidinohydrolase
   H2O: H2O + L-arginine: C6H15N4O2 => urea: CH4N2O + L-ornithine: C5H13N2O2  (CCO-CYTOSOL)
2. L-Ornithine ammonia-lyase(cyclizing)
   L-ornithine: C5H13N2O2 => L-proline: C5H9NO2 + ammonium: H4N  (CCO-CYTOSOL)
Subsystem: L-arginine degradation VII (arginase 3 pathway)

1. Agmatine amidinohydrolase
   H2O: H2O + agmatine: C5H16N4 <=> urea: CH4N2O + putrescine: C4H14N2  (CCO-CYTOSOL)
Subsystem: superpathway of L-arginine, putrescine, and 4-aminobutanoate degradation

1. GTP 7,8-8,9-dihydrolase (pyrophosphate-forming)
   3 H2O: H2O + GTP: C10H12N5O14P3 <=> 2 H+: H + diphosphate: HO7P2 + 2,5-diamino-6-(5-phospho-D-ribosylamino)pyrimidin-4(3H)-one: C9H14N5O8P + formate: CHO2  (CCO-CYTOSOL)
Subsystem: flavin biosynthesis III (fungi)

1. Thiamin hydrolase
   H2O: H2O + thiamin: C12H17N4OS <=> H+: H + 4-methyl-5-(beta-hydroxyethyl)thiazole: C6H9NOS + hydroxymethylpyrimidine: C6H9N3O  (CCO-CYTOSOL)
Subsystem: thiamine salvage IV (yeast)

1. 4-amino-5-aminomethyl-2-methylpyrimidine aminohydrolase
   aminomethylpyrimidine: C6H11N4 + H2O: H2O <=> H+: H + hydroxymethylpyrimidine: C6H9N3O + ammonia: H3N  (CCO-CYTOSOL)
Subsystem: base-degraded thiamine salvage

1. rxn03012
   H+: H + (S)-2,3,4,5-tetrahydrodipicolinate: C7H7NO4 + H2O: H2O => L-alpha-amino-epsilon-keto-pimelate: C7H10NO5  (CCO-CYTOSOL)
Subsystem: L-lysine biosynthesis III

1. ATP diphosphohydrolase (phosphate-forming)
   2 H2O: H2O + CTP: C9H12N3O14P3 => 2 H+: H + 2 phosphate: HO4P + CMP: C9H12N3O8P  (CCO-CYTOSOL)
2. UTP diphosphohydrolase
   2 H2O: H2O + UTP: C9H11N2O15P3 => 2 H+: H + 2 phosphate: HO4P + uridine-5'-phosphate: C9H11N2O9P  (CCO-CYTOSOL)
Subsystem: UTP and CTP dephosphorylation II

1. Pyrophosphate phosphohydrolase
   H2O: H2O + diphosphate: HO7P2 => H+: H + 2 phosphate: HO4P  (CCO-CYTOSOL)
Subsystem: (aminomethyl)phosphonate degradation

1. ATP synthase (four protons for one ATP)
   3 H+: H [CCO-IN] + H2O: H2O [CCO-IN] + ATP: C10H12N5O13P3 [CCO-IN] <=> 4 H+: H [CCO-OUT] + phosphate: HO4P [CCO-IN] + ADP: C10H12N5O10P2 [CCO-IN]
Subsystem: ATP biosynthesis

1. 1,2-Dichloroethane halidohydrolase
   1,2-dichloroethane: C2H4Cl2 + H2O: H2O <=> 2-chloroethanol: C2H5OCl + chloride: Cl + H+: H  (CCO-CYTOSOL)
Subsystem: 1,2-dichloroethane degradation

1. L-Ornithine carboxy-lyase
   H+: H + L-ornithine: C5H13N2O2 => CO2: CO2 + putrescine: C4H14N2  (CCO-CYTOSOL)
Subsystem: superpathway of L-arginine and L-ornithine degradation

1. Pyruvate carboxy-lyase
   H+: H + pyruvate: C3H3O3 => acetaldehyde: C2H4O + CO2: CO2  (CCO-CYTOSOL)
Subsystem: pyruvate fermentation to ethanol II

1. 1-(5-Phospho-D-ribosyl)-5-amino-4-imidazolecarboxylate carboxy-lyase
   5-amino-1-(5-phospho-D-ribosyl)imidazole: C8H13N3O7P + CO2: CO2 => 2 H+: H + 5-amino-1-(5-phospho-D-ribosyl)imidazole-4-carboxylate: C9H11N3O9P  (CCO-CYTOSOL)
Subsystem: inosine-5'-phosphate biosynthesis II

1. Malonyl-CoA carboxy-lyase
   H+: H + malonyl-CoA: C24H33N7O19P3S <=> CO2: CO2 + acetyl-CoA: C23H34N7O17P3S  (CCO-CYTOSOL)
Subsystem: beta-Alanine metabolism

1. L-Tryptophan decarboxy-lyase
   H+: H + L-tryptophan: C11H12N2O2 => CO2: CO2 + tryptamine: C10H13N2  (CCO-CYTOSOL)
Subsystem: L-tryptophan degradation VI (via tryptamine)

1. L-Tyrosine carboxy-lyase
   H+: H + L-tyrosine: C9H11NO3 <=> CO2: CO2 + tyramine: C8H12NO  (CCO-CYTOSOL)
Subsystem: (S)-reticuline biosynthesis I

1. Sphinganine-1-phosphate pamlmitaldehyde-lyase
   sphinganine 1-phosphate: C18H39NO5P <=> palmitaldehyde: C16H32O + phosphoryl-ethanolamine: C2H7NO4P  (CCO-CYTOSOL)
Subsystem: sphingolipid recycling and degradation (yeast)

1. L-Threonine acetaldehyde-lyase
   L-threonine: C4H9NO3 => acetaldehyde: C2H4O + glycine: C2H5NO2  (CCO-CYTOSOL)
Subsystem: glycine biosynthesis IV

1. 6-Phospho-D-gluconate hydro-lyase
   6-phospho-D-gluconate: C6H10O10P => 2-dehydro-3-deoxy-D-gluconate-6-phosphate: C6H8O9P + H2O: H2O  (CCO-CYTOSOL)
2. 2-dehydro-3-deoxy-D-gluconate-6-phosphate
   2-dehydro-3-deoxy-D-gluconate-6-phosphate: C6H8O9P => D-glyceraldehyde-3-phosphate: C3H5O6P + pyruvate: C3H3O3  (CCO-CYTOSOL)
Subsystem: Entner-Doudoroff shunt

1. D-Fructose 1-phosphate D-glyceraldehyde-3-phosphate-lyase
   fructose-1-phosphate: C6H11O9P <=> dihydroxyacetone phosphate: C3H5O6P + D-glyceraldehyde: C3H6O3  (CCO-CYTOSOL)
Subsystem: sucrose degradation V (sucrose alpha-glucosidase)

1. ICL
   D-threo-isocitrate: C6H5O7 => glyoxylate: C2HO3 + succinate: C4H4O4  (CCO-CYTOSOL)
Subsystem: TCA cycle IV (2-oxoglutarate decarboxylase)

1. CYSTATHIONINE-BETA-SYNTHASE-RXN
   L-homocysteine: C4H9NO2S + L-serine: C3H7NO3 <=> H2O: H2O + L-cystathionine: C7H14N2O4S  (CCO-CYTOSOL)
Subsystem: L-cysteine biosynthesis III (from L-homocysteine)

1. Carbonic acid hydro-lyase
   carbonic acid: CH2O3 <=> H2O: H2O + CO2: CO2  (CCO-CYTOSOL)
Subsystem: Nitrogen metabolism

1. Carbonic acid hydro-lyase
   CO2: CO2 + H2O: H2O => bicarbonate: CHO3 + H+: H  (CCO-CYTOSOL)
Subsystem: cyanate degradation

1. (3S)-3-hydroxyacyl-CoA hydro-lyase
   3-hydroxyadipyl-CoA: C27H39N7O20P3S <=> 2,3-dehydroadipyl-CoA: C27H37N7O19P3S + H2O: H2O  (CCO-CYTOSOL)
Subsystem: Phenylalanine metabolism

1. (6R)-6-(L-erythro-1,2-dihydroxypropyl)-5,6,7,8-tetrahydro-4a-hydroxypterin hydro-lyase [(6R)-6-(L-erythro-1,2-dihydroxypropyl)-7,8-dihydro-6H-pterin-forming]
   4alpha-hydroxy-tetrahydrobiopterin: C9H15N5O4 <=> dihydrobiopterin: C9H13N5O3 + H2O: H2O  (CCO-CYTOSOL)
Subsystem: L-phenylalanine degradation I (aerobic)

1. Homoisocitrate hydro-lyase
   homoisocitrate: C7H7O7 <=> cis-homoaconitate: C7H5O6 + H2O: H2O  (CCO-CYTOSOL)
Subsystem: L-lysine biosynthesis IV

1. L-threonine ammonia-lyase
   L-threonine: C4H9NO3 => H+: H + 2-oxobutanoate: C4H5O3 + ammonia: H3N  (CCO-CYTOSOL)
Subsystem: L-threonine degradation V

1. L-Cysteine L-homocysteine-lyase (deaminating)
   L-cysteine: C3H7NO2S + H2O: H2O => ammonia: H3N + pyruvate: C3H3O3 + hydrogen sulfide: H2S + H+: H  (CCO-CYTOSOL)
Subsystem: hydrogen sulfide biosynthesis II (mammalian)

1. Beta-cystathionase
   L-cystathionine: C7H14N2O4S + H2O: H2O <=> H+: H + ammonia: H3N + pyruvate: C3H3O3 + L-homocysteine: C4H9NO2S  (CCO-CYTOSOL)
Subsystem: superpathway of L-cysteine biosynthesis (fungi)

1. cytochrome c heme-lyase
   a cytochrome c: <=> protoheme IX: C34H30N4O4Fe + an apocytochrome c:  (CCO-CYTOSOL)
Subsystem: cytochrome c biogenesis (system III type)

1. S-Adenosyl-L-methionine:uroporphyrin-III C-methyltransferase
   sirohydrochlorin: C42H38N4O16 + Fe2+: Fe <=> 2 H+: H + siroheme: C42H36N4O16Fe  (CCO-CYTOSOL)
Subsystem: siroheme biosynthesis

1. D-galactose 1-epimerase
   beta-D-galactose: C6H12O6 <=> alpha-D-galactose: C6H12O6  (CCO-CYTOSOL)
Subsystem: D-galactose degradation I (Leloir pathway)

1. alpha-D-Glucose 1-epimerase
   alpha-D-glucose: C6H12O6 <=> beta-D-glucose: C6H12O6  (CCO-CYTOSOL)
Subsystem: trehalose degradation VI (periplasmic)

1. flavanone lyase (decyclizing)
   a chalcone: <=> a flavanone:  (CCO-CYTOSOL)
Subsystem: Flavonoid biosynthesis

1. Naringenin chalcone isomerase
   naringenin chalcone: C15H12O5 <=> H+: H + (2S)-naringenin: C15H11O5  (CCO-CYTOSOL)
Subsystem: flavonoid biosynthesis (in equisetum)

1. flavanone lyase (decyclizing)
   pinocembrin chalcone: C15H12O4 <=> H+: H + (2S)-pinocembrin: C15H11O4  (CCO-CYTOSOL)
Subsystem: pinobanksin biosynthesis

1. flavanone lyase (decyclizing)
   isoliquiritigenin: C15H12O4 <=> liquiritigenin: C15H12O4  (CCO-CYTOSOL)
Subsystem: isoflavonoid biosynthesis I

1. Itaconate:CoA ligase (IDP-forming)
   itaconate: C5H4O4 + GTP: C10H12N5O14P3 + coenzyme A: C21H32N7O16P3S <=> itaconyl-CoA: C26H35N7O19P3S + GDP: C10H12N5O11P2 + phosphate: HO4P  (CCO-CYTOSOL)
Subsystem: itaconate degradation

1. Succinate:CoA ligase (GDP-forming)
   succinate: C4H4O4 + GTP: C10H12N5O14P3 + coenzyme A: C21H32N7O16P3S <=> succinyl-CoA: C25H35N7O19P3S + GDP: C10H12N5O11P2 + phosphate: HO4P  (CCO-CYTOSOL)
Subsystem: TCA cycle III (animals)

1. Acetate:CoA ligase (AMP-forming)
   coenzyme A: C21H32N7O16P3S + acetate: C2H3O2 + ATP: C10H12N5O13P3 => acetyl-CoA: C23H34N7O17P3S + diphosphate: HO7P2 + AMP: C10H12N5O7P  (CCO-CYTOSOL)
Subsystem: superpathway of acetate utilization and formation

1. Palmitate:CoA ligase (AMP-forming)
   a long-chain fatty acid: + coenzyme A: C21H32N7O16P3S + ATP: C10H12N5O13P3 => a long-chain acyl-CoA: + diphosphate: HO7P2 + AMP: C10H12N5O7P  (CCO-CYTOSOL)
Subsystem: long-chain fatty acid activation

1. L-(+)-3-hydroxybutyryl CoA ligase
   a carboxylate: + coenzyme A: C21H32N7O16P3S + ATP: C10H12N5O13P3 <=> an acyl-CoA: + AMP: C10H12N5O7P + diphosphate: HO7P2  (CCO-CYTOSOL)
Subsystem: methyl ketone biosynthesis (engineered)

1. Deamino-NAD+:ammonia ligase (AMP-forming)
   ammonia: H3N + ATP: C10H12N5O13P3 + nicotinate adenine dinucleotide: C21H24N6O15P2 => AMP: C10H12N5O7P + diphosphate: HO7P2 + NAD+: C21H26N7O14P2  (CCO-CYTOSOL)
Subsystem: aspartate superpathway

1. UBIQUITIN--PROTEIN-LIGASE-RXN
   a [protein]-L-lysine: + a ubiquitin: + ATP: C10H12N5O13P3 <=> a protein-N-ubiquityl-lysine: + AMP: C10H12N5O7P + diphosphate: HO7P2  (CCO-CYTOSOL)
Subsystem: protein ubiquitination

1. L-Glutamate:L-cysteine gamma-ligase (ADP-forming)
   L-cysteine: C3H7NO2S + L-glutamate: C5H8NO4 + ATP: C10H12N5O13P3 => H+: H + L-gamma-glutamylcysteine: C8H13N2O5S + phosphate: HO4P + ADP: C10H12N5O10P2  (CCO-CYTOSOL)
2. gamma-L-Glutamyl-L-cysteine:glycine ligase (ADP-forming)
   glycine: C2H5NO2 + L-gamma-glutamylcysteine: C8H13N2O5S + ATP: C10H12N5O13P3 => H+: H + glutathione: C10H16N3O6S + phosphate: HO4P + ADP: C10H12N5O10P2  (CCO-CYTOSOL)
Subsystem: glutathione biosynthesis

1. Biotin holoenzyme synthetase
   a [biotin-carboxyl-carrier protein monomer]: + biotin: C10H15N2O3S + ATP: C10H12N5O13P3 <=> diphosphate: HO7P2 + AMP: C10H12N5O7P + a biotinylated [BCCP monomer]:  (CCO-CYTOSOL)
2. RXN-7101
   2 a biotinylated [BCCP monomer]: => a biotinylated [BCCP dimer]:  (CCO-CYTOSOL)
Subsystem: biotin-carboxyl carrier protein assembly

1. L-aspartate:L-glutamine amido-ligase (AMP-forming)
   L-glutamine: C5H10N2O3 + L-aspartate: C4H6NO4 + ATP: C10H12N5O13P3 + H2O: H2O => H+: H + L-glutamate: C5H8NO4 + L-asparagine: C4H8N2O3 + diphosphate: HO7P2 + AMP: C10H12N5O7P  (CCO-CYTOSOL)
Subsystem: superpathway of L-asparagine biosynthesis

1. Pyruvate:carbon-dioxide ligase (ADP-forming)
   pyruvate: C3H3O3 + bicarbonate: CHO3 + ATP: C10H12N5O13P3 <=> H+: H + oxaloacetate: C4H2O5 + ADP: C10H12N5O10P2 + phosphate: HO4P  (CCO-CYTOSOL)
Subsystem: incomplete reductive TCA cycle

1. Acetyl-CoA:carbon-dioxide ligase (ADP-forming)
   ATP: C10H12N5O13P3 + acetyl-CoA: C23H34N7O17P3S + bicarbonate: CHO3 <=> H+: H + malonyl-CoA: C24H33N7O19P3S + phosphate: HO4P + ADP: C10H12N5O10P2  (CCO-CYTOSOL)
Subsystem: jadomycin biosynthesis

1. Propanoyl-CoA:carbon-dioxide ligase (ADP-forming)
   propanoyl-CoA: C24H36N7O17P3S + ATP: C10H12N5O13P3 + bicarbonate: CHO3 <=> H+: H + (S)-methylmalonyl-CoA: C25H35N7O19P3S + phosphate: HO4P + ADP: C10H12N5O10P2  (CCO-CYTOSOL)
Subsystem: propanoyl CoA degradation I

1. Transport of phopshoenolpyruvate
   phosphoenolpyruvate: C3H2O6P [CCO-IN] + phosphate: HO4P [CCO-OUT] => phosphate: HO4P [CCO-OUT] + phosphoenolpyruvate: C3H2O6P [CCO-OUT]
Subsystem: C4 photosynthetic carbon assimilation cycle, PEPCK type